# Metabolic pathways - Delftia sp. HK171 (part 1 of 8)
KEGG pathway dhk01100
Organism: Delftia sp. HK171 (Prokaryotes > Bacteria > Betaproteobacteria > Delftia)
Genes are placed on KEGG's reference pathway by orthology. The organism may not use every step.
Class: Pathway map

## Fatty acid biosynthesis, elongation (module M00083, complete in this genome)
(1) Acetyl-[acyl-carrier protein] + Malonyl-[acyl-carrier protein] <=> Acetoacetyl-[acp]. Acetyl-[acyl-carrier protein] + Malonyl-[acyl-carrier protein] <=> Acetoacetyl-[acp] + CO2 + Acyl-carrier protein (R04355, EC 2.3.1.179, 2.3.1.41). Catalysed by 3-oxoacyl-[acyl-carrier-protein] synthase I: BO996_06490, BO996_14825; 3-oxoacyl-[acyl-carrier-protein] synthase II: BO996_14840, BO996_24340, BO996_26550.
(2) Acetoacetyl-[acp] <=> (3R)-3-Hydroxybutanoyl-[acyl-carrier protein]. (3R)-3-Hydroxybutanoyl-[acyl-carrier protein] + NADP+ <=> Acetoacetyl-[acp] + NADPH + H+ (R04533, EC 1.1.1.100). Catalysed by 3-oxoacyl-[acyl-carrier protein] reductase: BO996_09725, BO996_14835, BO996_20450, fabG (BO996_22360), fabG (BO996_24350), BO996_25060, BO996_25910.
(3) (3R)-3-Hydroxybutanoyl-[acyl-carrier protein] <=> But-2-enoyl-[acyl-carrier protein]. (3R)-3-Hydroxybutanoyl-[acyl-carrier protein] <=> But-2-enoyl-[acyl-carrier protein] + H2O (R04428, EC 4.2.1.59). Catalysed by 3-hydroxyacyl-[acyl-carrier protein] dehydratase / trans-2-decenoyl-[acyl-carrier protein] isomerase: BO996_06485; 3-hydroxyacyl-[acyl-carrier-protein] dehydratase: BO996_22630.
(4) But-2-enoyl-[acyl-carrier protein] <=> Butyryl-[acp]. Butyryl-[acp] + NAD+ <=> But-2-enoyl-[acyl-carrier protein] + NADH + H+ (R04429, EC 1.3.1.9). Catalysed by enoyl-[acyl-carrier protein] reductase I: BO996_03855, BO996_13690. Alternatively: Butyryl-[acp] + NADP+ <=> But-2-enoyl-[acyl-carrier protein] + NADPH + H+ (R04430, EC 1.3.1.10). Catalysed by enoyl-[acyl-carrier protein] reductase I: BO996_03855, BO996_13690.
(5) Butyryl-[acp] + Malonyl-[acyl-carrier protein] <=> 3-Oxohexanoyl-[acp]. Butyryl-[acp] + Malonyl-[acyl-carrier protein] <=> 3-Oxohexanoyl-[acp] + CO2 + Acyl-carrier protein (R04952, EC 2.3.1.179, 2.3.1.41). Catalysed by 3-oxoacyl-[acyl-carrier-protein] synthase I: BO996_06490, BO996_14825; 3-oxoacyl-[acyl-carrier-protein] synthase II: BO996_14840, BO996_24340, BO996_26550.
(6) 3-Oxohexanoyl-[acp] <=> (3R)-3-Hydroxyhexanoyl-[acyl-carrier protein]. (3R)-3-Hydroxyhexanoyl-[acyl-carrier protein] + NADP+ <=> 3-Oxohexanoyl-[acp] + NADPH + H+ (R04953, EC 1.1.1.100). Catalysed by 3-oxoacyl-[acyl-carrier protein] reductase: BO996_09725, BO996_14835, BO996_20450, fabG, BO996_25060, BO996_25910.
(7) (3R)-3-Hydroxyhexanoyl-[acyl-carrier protein] <=> trans-Hex-2-enoyl-[acp]. (3R)-3-Hydroxyhexanoyl-[acyl-carrier protein] <=> trans-Hex-2-enoyl-[acp] + H2O (R04954, EC 4.2.1.59). Catalysed by 3-hydroxyacyl-[acyl-carrier protein] dehydratase / trans-2-decenoyl-[acyl-carrier protein] isomerase: BO996_06485; 3-hydroxyacyl-[acyl-carrier-protein] dehydratase: BO996_22630.
(8) trans-Hex-2-enoyl-[acp] <=> Hexanoyl-[acp]. Hexanoyl-[acp] + NAD+ <=> trans-Hex-2-enoyl-[acp] + NADH + H+ (R04955, EC 1.3.1.9). Catalysed by enoyl-[acyl-carrier protein] reductase I: BO996_03855, BO996_13690. Alternatively: Hexanoyl-[acp] + NADP+ <=> trans-Hex-2-enoyl-[acp] + NADPH + H+ (R04956, EC 1.3.1.10). Catalysed by enoyl-[acyl-carrier protein] reductase I: BO996_03855, BO996_13690.
(9) Hexanoyl-[acp] + Malonyl-[acyl-carrier protein] <=> 3-Oxooctanoyl-[acp]. Hexanoyl-[acp] + Malonyl-[acyl-carrier protein] <=> 3-Oxooctanoyl-[acp] + CO2 + Acyl-carrier protein (R04957, EC 2.3.1.179, 2.3.1.41). Catalysed by 3-oxoacyl-[acyl-carrier-protein] synthase I: BO996_06490, BO996_14825; 3-oxoacyl-[acyl-carrier-protein] synthase II: BO996_14840, BO996_24340, BO996_26550.
(10) 3-Oxooctanoyl-[acp] <=> (3R)-3-Hydroxyoctanoyl-[acyl-carrier protein]. (3R)-3-Hydroxyoctanoyl-[acyl-carrier protein] + NADP+ <=> 3-Oxooctanoyl-[acp] + NADPH + H+ (R04536, EC 1.1.1.100). Catalysed by 3-oxoacyl-[acyl-carrier protein] reductase: BO996_09725, BO996_14835, BO996_20450, fabG, BO996_25060, BO996_25910.
(11) (3R)-3-Hydroxyoctanoyl-[acyl-carrier protein] <=> trans-Oct-2-enoyl-[acp]. (3R)-3-Hydroxyoctanoyl-[acyl-carrier protein] <=> trans-Oct-2-enoyl-[acp] + H2O (R04537, EC 4.2.1.59). Catalysed by 3-hydroxyacyl-[acyl-carrier protein] dehydratase / trans-2-decenoyl-[acyl-carrier protein] isomerase: BO996_06485; 3-hydroxyacyl-[acyl-carrier-protein] dehydratase: BO996_22630.
(12) trans-Oct-2-enoyl-[acp] <=> Octanoyl-[acp]. Octanoyl-[acp] + NAD+ <=> trans-Oct-2-enoyl-[acp] + NADH + H+ (R04958, EC 1.3.1.9). Catalysed by enoyl-[acyl-carrier protein] reductase I: BO996_03855, BO996_13690. Alternatively: Octanoyl-[acp] + NADP+ <=> trans-Oct-2-enoyl-[acp] + NADPH + H+ (R04959, EC 1.3.1.10). Catalysed by enoyl-[acyl-carrier protein] reductase I: BO996_03855, BO996_13690.
(13) Octanoyl-[acp] + Malonyl-[acyl-carrier protein] <=> 3-Oxodecanoyl-[acp]. Octanoyl-[acp] + Malonyl-[acyl-carrier protein] <=> 3-Oxodecanoyl-[acp] + CO2 + Acyl-carrier protein (R04960, EC 2.3.1.179, 2.3.1.41). Catalysed by 3-oxoacyl-[acyl-carrier-protein] synthase I: BO996_06490, BO996_14825; 3-oxoacyl-[acyl-carrier-protein] synthase II: BO996_14840, BO996_24340, BO996_26550.
(14) 3-Oxodecanoyl-[acp] <=> (3R)-3-Hydroxydecanoyl-[acyl-carrier protein]. (3R)-3-Hydroxydecanoyl-[acyl-carrier protein] + NADP+ <=> 3-Oxodecanoyl-[acp] + NADPH (R04534, EC 1.1.1.100). Catalysed by 3-oxoacyl-[acyl-carrier protein] reductase: BO996_09725, BO996_14835, BO996_20450, fabG, BO996_25060, BO996_25910.
(15) (3R)-3-Hydroxydecanoyl-[acyl-carrier protein] <=> trans-Dec-2-enoyl-[acp]. (3R)-3-Hydroxydecanoyl-[acyl-carrier protein] <=> trans-Dec-2-enoyl-[acp] + H2O (R04535, EC 4.2.1.59). Catalysed by 3-hydroxyacyl-[acyl-carrier protein] dehydratase / trans-2-decenoyl-[acyl-carrier protein] isomerase: BO996_06485; 3-hydroxyacyl-[acyl-carrier-protein] dehydratase: BO996_22630.
(16) trans-Dec-2-enoyl-[acp] <=> Decanoyl-[acp]. Decanoyl-[acp] + NAD+ <=> trans-Dec-2-enoyl-[acp] + NADH + H+ (R04961, EC 1.3.1.9). Catalysed by enoyl-[acyl-carrier protein] reductase I: BO996_03855, BO996_13690. Alternatively: Decanoyl-[acp] + NADP+ <=> trans-Dec-2-enoyl-[acp] + NADPH + H+ (R04962, EC 1.3.1.10). Catalysed by enoyl-[acyl-carrier protein] reductase I: BO996_03855, BO996_13690.
(17) Decanoyl-[acp] + Malonyl-[acyl-carrier protein] <=> 3-Oxododecanoyl-[acp]. Decanoyl-[acp] + Malonyl-[acyl-carrier protein] <=> 3-Oxododecanoyl-[acp] + CO2 + Acyl-carrier protein (R04963, EC 2.3.1.179, 2.3.1.41). Catalysed by 3-oxoacyl-[acyl-carrier-protein] synthase I: BO996_06490, BO996_14825; 3-oxoacyl-[acyl-carrier-protein] synthase II: BO996_14840, BO996_24340, BO996_26550.
(18) 3-Oxododecanoyl-[acp] <=> (3R)-3-Hydroxydodecanoyl-[acyl-carrier protein]. (3R)-3-Hydroxydodecanoyl-[acyl-carrier protein] + NADP+ <=> 3-Oxododecanoyl-[acp] + NADPH + H+ (R04964, EC 1.1.1.100). Catalysed by 3-oxoacyl-[acyl-carrier protein] reductase: BO996_09725, BO996_14835, BO996_20450, fabG, BO996_25060, BO996_25910.
(19) (3R)-3-Hydroxydodecanoyl-[acyl-carrier protein] <=> trans-Dodec-2-enoyl-[acp]. (3R)-3-Hydroxydodecanoyl-[acyl-carrier protein] <=> trans-Dodec-2-enoyl-[acp] + H2O (R04965, EC 4.2.1.59). Catalysed by 3-hydroxyacyl-[acyl-carrier protein] dehydratase / trans-2-decenoyl-[acyl-carrier protein] isomerase: BO996_06485; 3-hydroxyacyl-[acyl-carrier-protein] dehydratase: BO996_22630.
(20) trans-Dodec-2-enoyl-[acp] <=> Dodecanoyl-[acyl-carrier protein]. Dodecanoyl-[acyl-carrier protein] + NAD+ <=> trans-Dodec-2-enoyl-[acp] + NADH + H+ (R04724, EC 1.3.1.9). Catalysed by enoyl-[acyl-carrier protein] reductase I: BO996_03855, BO996_13690. Alternatively: Dodecanoyl-[acyl-carrier protein] + NADP+ <=> trans-Dodec-2-enoyl-[acp] + NADPH + H+ (R04725, EC 1.3.1.10). Catalysed by enoyl-[acyl-carrier protein] reductase I: BO996_03855, BO996_13690.
(21) Dodecanoyl-[acyl-carrier protein] + Malonyl-[acyl-carrier protein] <=> 3-Oxotetradecanoyl-[acp]. Dodecanoyl-[acyl-carrier protein] + Malonyl-[acyl-carrier protein] <=> 3-Oxotetradecanoyl-[acp] + CO2 + Acyl-carrier protein (R04726, EC 2.3.1.179, 2.3.1.41). Catalysed by 3-oxoacyl-[acyl-carrier-protein] synthase I: BO996_06490, BO996_14825; 3-oxoacyl-[acyl-carrier-protein] synthase II: BO996_14840, BO996_24340, BO996_26550.
(22) 3-Oxotetradecanoyl-[acp] <=> (3R)-3-Hydroxytetradecanoyl-[acyl-carrier protein]. (3R)-3-Hydroxytetradecanoyl-[acyl-carrier protein] + NADP+ <=> 3-Oxotetradecanoyl-[acp] + NADPH + H+ (R04566, EC 1.1.1.100). Catalysed by 3-oxoacyl-[acyl-carrier protein] reductase: BO996_09725, BO996_14835, BO996_20450, fabG, BO996_25060, BO996_25910.
(23) (3R)-3-Hydroxytetradecanoyl-[acyl-carrier protein] <=> trans-Tetradec-2-enoyl-[acp]. (3R)-3-Hydroxytetradecanoyl-[acyl-carrier protein] <=> trans-Tetradec-2-enoyl-[acp] + H2O (R04568, EC 4.2.1.59). Catalysed by 3-hydroxyacyl-[acyl-carrier protein] dehydratase / trans-2-decenoyl-[acyl-carrier protein] isomerase: BO996_06485; 3-hydroxyacyl-[acyl-carrier-protein] dehydratase: BO996_22630.
(24) trans-Tetradec-2-enoyl-[acp] <=> Tetradecanoyl-[acp]. Tetradecanoyl-[acp] + NAD+ <=> trans-Tetradec-2-enoyl-[acp] + NADH + H+ (R04966, EC 1.3.1.9). Catalysed by enoyl-[acyl-carrier protein] reductase I: BO996_03855, BO996_13690. Alternatively: Tetradecanoyl-[acp] + NADP+ <=> trans-Tetradec-2-enoyl-[acp] + NADPH + H+ (R04967, EC 1.3.1.10). Catalysed by enoyl-[acyl-carrier protein] reductase I: BO996_03855, BO996_13690.
(25) Tetradecanoyl-[acp] + Malonyl-[acyl-carrier protein] <=> 3-Oxohexadecanoyl-[acp]. Tetradecanoyl-[acp] + Malonyl-[acyl-carrier protein] <=> 3-Oxohexadecanoyl-[acp] + CO2 + Acyl-carrier protein (R04968, EC 2.3.1.179, 2.3.1.41). Catalysed by 3-oxoacyl-[acyl-carrier-protein] synthase I: BO996_06490, BO996_14825; 3-oxoacyl-[acyl-carrier-protein] synthase II: BO996_14840, BO996_24340, BO996_26550.
(26) 3-Oxohexadecanoyl-[acp] <=> (3R)-3-Hydroxypalmitoyl-[acyl-carrier protein]. (3R)-3-Hydroxypalmitoyl-[acyl-carrier protein] + NADP+ <=> 3-Oxohexadecanoyl-[acp] + NADPH + H+ (R04543, EC 1.1.1.100). Catalysed by 3-oxoacyl-[acyl-carrier protein] reductase: BO996_09725, BO996_14835, BO996_20450, fabG, BO996_25060, BO996_25910.
(27) (3R)-3-Hydroxypalmitoyl-[acyl-carrier protein] <=> trans-Hexadec-2-enoyl-[acp]. (3R)-3-Hydroxypalmitoyl-[acyl-carrier protein] <=> trans-Hexadec-2-enoyl-[acp] + H2O (R04544, EC 4.2.1.59). Catalysed by 3-hydroxyacyl-[acyl-carrier protein] dehydratase / trans-2-decenoyl-[acyl-carrier protein] isomerase: BO996_06485; 3-hydroxyacyl-[acyl-carrier-protein] dehydratase: BO996_22630.
(28) trans-Hexadec-2-enoyl-[acp] <=> Hexadecanoyl-[acp]. Hexadecanoyl-[acp] + NAD+ <=> trans-Hexadec-2-enoyl-[acp] + NADH + H+ (R04969, EC 1.3.1.9). Catalysed by enoyl-[acyl-carrier protein] reductase I: BO996_03855, BO996_13690. Alternatively: Hexadecanoyl-[acp] + NADP+ <=> trans-Hexadec-2-enoyl-[acp] + NADPH + H+ (R04970, EC 1.3.1.10). Catalysed by enoyl-[acyl-carrier protein] reductase I: BO996_03855, BO996_13690.

## beta-Oxidation (module M00087, complete in this genome)
(1) Palmitoyl-CoA <=> trans-Hexadec-2-enoyl-CoA. Palmitoyl-CoA + FAD <=> trans-Hexadec-2-enoyl-CoA + FADH2 (R01279, EC 1.3.8.7, 1.3.8.8). Catalysed by acyl-CoA dehydrogenase: BO996_01995, BO996_02560, BO996_13490, BO996_15060, BO996_16700, BO996_20220; long-chain-acyl-CoA dehydrogenase: BO996_03565, BO996_22035.
(2) trans-Hexadec-2-enoyl-CoA <=> (S)-3-Hydroxyhexadecanoyl-CoA. (S)-3-Hydroxyhexadecanoyl-CoA <=> trans-Hexadec-2-enoyl-CoA + H2O (R04738, EC 4.2.1.17). Catalysed by enoyl-CoA hydratase: BO996_07690.
(3) (S)-3-Hydroxyhexadecanoyl-CoA <=> 3-Oxopalmitoyl-CoA. (S)-3-Hydroxyhexadecanoyl-CoA + NAD+ <=> 3-Oxopalmitoyl-CoA + NADH + H+ (R04737, EC 1.1.1.35). Catalysed by 3-hydroxyacyl-CoA dehydrogenase: BO996_06825, BO996_07095, BO996_15205.
(4) 3-Oxopalmitoyl-CoA <=> Tetradecanoyl-CoA + Acetyl-CoA. Tetradecanoyl-CoA + Acetyl-CoA <=> CoA + 3-Oxopalmitoyl-CoA (R03991, EC 2.3.1.16). Catalysed by acetyl-CoA acyltransferase: BO996_07100, BO996_15210, BO996_21985, BO996_03555, BO996_06830.
(5) Tetradecanoyl-CoA <=> trans-Tetradec-2-enoyl-CoA. Tetradecanoyl-CoA + FAD <=> trans-Tetradec-2-enoyl-CoA + FADH2 (R03990, EC 1.3.8.7, 1.3.8.8). Catalysed by acyl-CoA dehydrogenase: BO996_01995, BO996_02560, BO996_13490, BO996_15060, BO996_16700, BO996_20220; long-chain-acyl-CoA dehydrogenase: BO996_03565, BO996_22035.
(6) trans-Tetradec-2-enoyl-CoA <=> (S)-3-Hydroxytetradecanoyl-CoA. (S)-3-Hydroxytetradecanoyl-CoA <=> trans-Tetradec-2-enoyl-CoA + H2O (R04740, EC 4.2.1.17). Catalysed by enoyl-CoA hydratase: BO996_07690.
(7) (S)-3-Hydroxytetradecanoyl-CoA <=> 3-Oxotetradecanoyl-CoA. (S)-3-Hydroxytetradecanoyl-CoA + NAD+ <=> 3-Oxotetradecanoyl-CoA + NADH (R04739, EC 1.1.1.35). Catalysed by 3-hydroxyacyl-CoA dehydrogenase: BO996_06825, BO996_07095, BO996_15205.
(8) 3-Oxotetradecanoyl-CoA <=> Lauroyl-CoA + Acetyl-CoA. Lauroyl-CoA + Acetyl-CoA <=> CoA + 3-Oxotetradecanoyl-CoA (R03858, EC 2.3.1.16). Catalysed by acetyl-CoA acyltransferase: BO996_07100, BO996_15210, BO996_21985, BO996_03555, BO996_06830.
(9) Lauroyl-CoA <=> 2-trans-Dodecenoyl-CoA. Lauroyl-CoA + FAD <=> 2-trans-Dodecenoyl-CoA + FADH2 (R03857, EC 1.3.8.7, 1.3.8.8). Catalysed by acyl-CoA dehydrogenase: BO996_01995, BO996_02560, BO996_13490, BO996_15060, BO996_16700, BO996_20220; long-chain-acyl-CoA dehydrogenase: BO996_03565, BO996_22035.
(10) 2-trans-Dodecenoyl-CoA <=> (S)-3-Hydroxydodecanoyl-CoA. (S)-3-Hydroxydodecanoyl-CoA <=> 2-trans-Dodecenoyl-CoA + H2O (R04170, EC 4.2.1.17). Catalysed by enoyl-CoA hydratase: BO996_07690.
(11) (S)-3-Hydroxydodecanoyl-CoA <=> 3-Oxododecanoyl-CoA. (S)-3-Hydroxydodecanoyl-CoA + NAD+ <=> 3-Oxododecanoyl-CoA + NADH + H+ (R04741, EC 1.1.1.35). Catalysed by 3-hydroxyacyl-CoA dehydrogenase: BO996_06825, BO996_07095, BO996_15205.
(12) 3-Oxododecanoyl-CoA <=> Decanoyl-CoA + Acetyl-CoA. Decanoyl-CoA + Acetyl-CoA <=> CoA + 3-Oxododecanoyl-CoA (R04742, EC 2.3.1.16). Catalysed by acetyl-CoA acyltransferase: BO996_07100, BO996_15210, BO996_21985, BO996_03555, BO996_06830.
(13) Decanoyl-CoA <=> trans-Dec-2-enoyl-CoA. Decanoyl-CoA + FAD <=> trans-Dec-2-enoyl-CoA + FADH2 (R04754, EC 1.3.8.7, 1.3.8.8). Catalysed by acyl-CoA dehydrogenase: BO996_01995, BO996_02560, BO996_13490, BO996_15060, BO996_16700, BO996_20220; long-chain-acyl-CoA dehydrogenase: BO996_03565, BO996_22035.
(14) trans-Dec-2-enoyl-CoA <=> (S)-Hydroxydecanoyl-CoA. (S)-Hydroxydecanoyl-CoA <=> trans-Dec-2-enoyl-CoA + H2O (R04744, EC 4.2.1.17). Catalysed by enoyl-CoA hydratase: BO996_07690.
(15) (S)-Hydroxydecanoyl-CoA <=> 3-Oxodecanoyl-CoA. (S)-Hydroxydecanoyl-CoA + NAD+ <=> 3-Oxodecanoyl-CoA + NADH + H+ (R04743, EC 1.1.1.35). Catalysed by 3-hydroxyacyl-CoA dehydrogenase: BO996_06825, BO996_07095, BO996_15205.
(16) 3-Oxodecanoyl-CoA <=> Octanoyl-CoA + Acetyl-CoA. Octanoyl-CoA + Acetyl-CoA <=> CoA + 3-Oxodecanoyl-CoA (R03778, EC 2.3.1.16). Catalysed by acetyl-CoA acyltransferase: BO996_07100, BO996_15210, BO996_21985, BO996_03555, BO996_06830.
(17) Octanoyl-CoA <=> trans-Oct-2-enoyl-CoA. Octanoyl-CoA + FAD <=> trans-Oct-2-enoyl-CoA + FADH2 (R03777, EC 1.3.8.7, 1.3.8.8). Catalysed by acyl-CoA dehydrogenase: BO996_01995, BO996_02560, BO996_13490, BO996_15060, BO996_16700, BO996_20220; long-chain-acyl-CoA dehydrogenase: BO996_03565, BO996_22035.
(18) trans-Oct-2-enoyl-CoA <=> (S)-3-Hydroxyoctanoyl-CoA. (S)-3-Hydroxyoctanoyl-CoA <=> trans-Oct-2-enoyl-CoA + H2O (R04746, EC 4.2.1.17). Catalysed by enoyl-CoA hydratase: BO996_07690.
(19) (S)-3-Hydroxyoctanoyl-CoA <=> 3-Oxooctanoyl-CoA. (S)-3-Hydroxyoctanoyl-CoA + NAD+ <=> 3-Oxooctanoyl-CoA + NADH + H+ (R04745, EC 1.1.1.35). Catalysed by 3-hydroxyacyl-CoA dehydrogenase: BO996_06825, BO996_07095, BO996_15205.
(20) 3-Oxooctanoyl-CoA <=> Hexanoyl-CoA + Acetyl-CoA. Hexanoyl-CoA + Acetyl-CoA <=> CoA + 3-Oxooctanoyl-CoA (R04747, EC 2.3.1.16). Catalysed by acetyl-CoA acyltransferase: BO996_07100, BO996_15210, BO996_21985, BO996_03555, BO996_06830.
(21) Hexanoyl-CoA <=> trans-Hex-2-enoyl-CoA. Hexanoyl-CoA + FAD <=> trans-Hex-2-enoyl-CoA + FADH2 (R04751, EC 1.3.8.1, 1.3.8.7, 1.3.8.8). Catalysed by butyryl-CoA dehydrogenase: BO996_28105; acyl-CoA dehydrogenase: BO996_01995, BO996_02560, BO996_13490, BO996_15060, BO996_16700, BO996_20220; long-chain-acyl-CoA dehydrogenase: BO996_03565, BO996_22035.
(22) trans-Hex-2-enoyl-CoA <=> (S)-Hydroxyhexanoyl-CoA. (S)-Hydroxyhexanoyl-CoA <=> trans-Hex-2-enoyl-CoA + H2O (R04749, EC 4.2.1.17). Catalysed by enoyl-CoA hydratase: BO996_07690.
(23) (S)-Hydroxyhexanoyl-CoA <=> 3-Oxohexanoyl-CoA. (S)-Hydroxyhexanoyl-CoA + NAD+ <=> 3-Oxohexanoyl-CoA + NADH + H+ (R04748, EC 1.1.1.35). Catalysed by 3-hydroxyacyl-CoA dehydrogenase: BO996_06825, BO996_07095, BO996_15205.
(24) 3-Oxohexanoyl-CoA <=> Butanoyl-CoA + Acetyl-CoA. Acetyl-CoA + Butanoyl-CoA <=> CoA + 3-Oxohexanoyl-CoA (R01177, EC 2.3.1.16, 2.3.1.9). Catalysed by acetyl-CoA C-acetyltransferase: BO996_02025, BO996_02870, BO996_07100, BO996_15210, BO996_16290, BO996_20880, BO996_21985, BO996_28120; acetyl-CoA acyltransferase: BO996_07100, BO996_15210, BO996_21985, BO996_03555, BO996_06830.
(25) Butanoyl-CoA <=> Crotonoyl-CoA. Butanoyl-CoA + FAD <=> FADH2 + Crotonoyl-CoA (R01175, EC 1.3.8.1, 1.3.8.7). Catalysed by butyryl-CoA dehydrogenase: BO996_28105; acyl-CoA dehydrogenase: BO996_01995, BO996_02560, BO996_13490, BO996_15060, BO996_16700, BO996_20220.
(26) Crotonoyl-CoA <=> (S)-3-Hydroxybutanoyl-CoA. (S)-3-Hydroxybutanoyl-CoA <=> Crotonoyl-CoA + H2O (R03026, EC 4.2.1.150, 4.2.1.17). Catalysed by enoyl-CoA hydratase: BO996_07690; short-chain-enoyl-CoA hydratase: BO996_04065, BO996_17140, BO996_19285.
(27) (S)-3-Hydroxybutanoyl-CoA <=> Acetoacetyl-CoA. (S)-3-Hydroxybutanoyl-CoA + NAD+ <=> Acetoacetyl-CoA + NADH + H+ (R01975, EC 1.1.1.35). Catalysed by 3-hydroxyacyl-CoA dehydrogenase: BO996_06825, BO996_07095, BO996_15205.
(28) Acetoacetyl-CoA <=> Acetyl-CoA. 2 Acetyl-CoA <=> CoA + Acetoacetyl-CoA (R00238, EC 2.3.1.16, 2.3.1.9). Catalysed by acetyl-CoA C-acetyltransferase: BO996_02025, BO996_02870, BO996_07100, BO996_15210, BO996_16290, BO996_20880, BO996_21985, BO996_28120; acetyl-CoA acyltransferase: BO996_07100, BO996_15210, BO996_21985, BO996_03555, BO996_06830.

## Tetrahydrofolate biosynthesis, GTP => THF (module M00126, complete in this genome)
(1) GTP <=> Formamidopyrimidine nucleoside triphosphate. GTP + H2O <=> Formamidopyrimidine nucleoside triphosphate (R00428, EC 3.5.4.16). Catalysed by GTP cyclohydrolase IA: BO996_25365; GTP cyclohydrolase IB: BO996_16565.
(2) Formamidopyrimidine nucleoside triphosphate <=> 2,5-Diaminopyrimidine nucleoside triphosphate. Formamidopyrimidine nucleoside triphosphate + H2O <=> 2,5-Diaminopyrimidine nucleoside triphosphate + Formate (R05046, EC 3.5.4.16). Catalysed by GTP cyclohydrolase IA: BO996_25365; GTP cyclohydrolase IB: BO996_16565.
(3) 2,5-Diaminopyrimidine nucleoside triphosphate <=> 2,5-Diamino-6-(5'-triphosphoryl-3',4'-trihydroxy-2'-oxopentyl)-amino-4-oxopyrimidine (R05048, EC 3.5.4.16). Catalysed by GTP cyclohydrolase IA: BO996_25365; GTP cyclohydrolase IB: BO996_16565.
(4) 2,5-Diamino-6-(5'-triphosphoryl-3',4'-trihydroxy-2'-oxopentyl)-amino-4-oxopyrimidine <=> 7,8-Dihydroneopterin 3'-triphosphate. 7,8-Dihydroneopterin 3'-triphosphate + H2O <=> 2,5-Diamino-6-(5'-triphosphoryl-3',4'-trihydroxy-2'-oxopentyl)-amino-4-oxopyrimidine (R04639, EC 3.5.4.16). Catalysed by GTP cyclohydrolase IA: BO996_25365; GTP cyclohydrolase IB: BO996_16565.
(5) 7,8-Dihydroneopterin 3'-triphosphate <=> Dihydroneopterin phosphate. 7,8-Dihydroneopterin 3'-triphosphate + H2O <=> Dihydroneopterin phosphate + Diphosphate (R04638, EC 3.6.1.67). Catalysed by dihydroneopterin triphosphate diphosphatase: BO996_25375.
(6) Dihydroneopterin phosphate <=> 7,8-Dihydroneopterin. Reaction R04621. No gene is listed for this step.
* Alternative to steps 5-6: 7,8-Dihydroneopterin 3'-triphosphate <=> 7,8-Dihydroneopterin. 7,8-Dihydroneopterin 3'-triphosphate + 3 H2O <=> 7,8-Dihydroneopterin + 3 Orthophosphate (R04620, EC 3.1.3.1). Catalysed by alkaline phosphatase: BO996_25925, BO996_25930; alkaline phosphatase D: BO996_11005, BO996_18475, BO996_23160.
(7) 7,8-Dihydroneopterin <=> 6-(Hydroxymethyl)-7,8-dihydropterin. 7,8-Dihydroneopterin <=> Glycolaldehyde + 6-(Hydroxymethyl)-7,8-dihydropterin (R03504, EC 4.1.2.25). Catalysed by 7,8-dihydroneopterin aldolase/epimerase/oxygenase: BO996_06355.
(8) 6-(Hydroxymethyl)-7,8-dihydropterin <=> 6-Hydroxymethyl-7,8-dihydropterin diphosphate. ATP + 6-(Hydroxymethyl)-7,8-dihydropterin <=> AMP + 6-Hydroxymethyl-7,8-dihydropterin diphosphate (R03503, EC 2.7.6.3). Catalysed by 2-amino-4-hydroxy-6-hydroxymethyldihydropteridine diphosphokinase: BO996_10195.
(9) From the product of step 7: 6-(Hydroxymethyl)-7,8-dihydropterin <=> Dihydropteroate. 6-(Hydroxymethyl)-7,8-dihydropterin + 4-Aminobenzoate <=> Dihydropteroate + H2O (R03066, EC 2.5.1.15). Catalysed by dihydropteroate synthase: BO996_22565.
(10) From the product of step 8: 6-Hydroxymethyl-7,8-dihydropterin diphosphate <=> Dihydropteroate. 6-Hydroxymethyl-7,8-dihydropterin diphosphate + 4-Aminobenzoate <=> Diphosphate + Dihydropteroate (R03067, EC 2.5.1.15). Catalysed by dihydropteroate synthase: BO996_22565.
(11) Dihydropteroate <=> Dihydrofolate. ATP + Dihydropteroate + L-Glutamate <=> ADP + Orthophosphate + Dihydrofolate (R02237, EC 6.3.2.12, 6.3.2.17). Catalysed by dihydrofolate synthase / folylpolyglutamate synthase: BO996_21760.
(12) Dihydrofolate <=> Tetrahydrofolate. Tetrahydrofolate + NAD+ <=> Dihydrofolate + NADH + H+ (R00936, EC 1.5.1.3). Catalysed by dihydrofolate reductase: BO996_22820. Alternatively: Tetrahydrofolate + NADP+ <=> Dihydrofolate + NADPH + H+ (R00939, EC 1.5.1.3). Catalysed by dihydrofolate reductase: BO996_22820.

## Citrate cycle (TCA cycle, Krebs cycle) (module M00009, complete in this genome)
(1) Acetyl-CoA + Oxaloacetate <=> Citrate. Citrate + CoA <=> Acetyl-CoA + H2O + Oxaloacetate (R00351, EC 2.3.3.1, 2.3.3.5). Catalysed by citrate synthase: BO996_04050, BO996_11310, BO996_22485; 2-methylcitrate synthase: BO996_27515.
(2) Citrate <=> Isocitrate. Citrate <=> cis-Aconitate + H2O (R01325, EC 4.2.1.3). Catalysed by aconitate hydratase 2 / 2-methylisocitrate dehydratase: BO996_11365; aconitate hydratase A / 2-methylisocitrate dehydratase: BO996_20635. Then: Isocitrate <=> cis-Aconitate + H2O (R01900, EC 4.2.1.3). Catalysed by aconitate hydratase 2 / 2-methylisocitrate dehydratase: BO996_11365; aconitate hydratase A / 2-methylisocitrate dehydratase: BO996_20635. Alternatively: Citrate <=> Isocitrate (R01324, EC 4.2.1.3). Catalysed by aconitate hydratase 2 / 2-methylisocitrate dehydratase: BO996_11365; aconitate hydratase A / 2-methylisocitrate dehydratase: BO996_20635.
(3) Isocitrate <=> 2-Oxoglutarate. Isocitrate + NADP+ <=> Oxalosuccinate + NADPH + H+ (R01899, EC 1.1.1.42). Catalysed by isocitrate dehydrogenase: BO996_16540, BO996_16620. Then: Oxalosuccinate <=> 2-Oxoglutarate + CO2 (R00268, EC 1.1.1.42). Catalysed by isocitrate dehydrogenase: BO996_16540, BO996_16620. Alternatively: Isocitrate + NADP+ <=> 2-Oxoglutarate + CO2 + NADPH + H+ (R00267, EC 1.1.1.42). Catalysed by isocitrate dehydrogenase: BO996_16540, BO996_16620.
(4) 2-Oxoglutarate + Enzyme N6-(lipoyl)lysine => [Dihydrolipoyllysine-residue succinyltransferase] S-succinyldihydrolipoyllysine. 2-Oxoglutarate + Thiamin diphosphate <=> 3-Carboxy-1-hydroxypropyl-ThPP + CO2 (R00621, EC 1.2.4.2). Catalysed by 2-oxoglutarate dehydrogenase E1 component: BO996_15785. Then: 3-Carboxy-1-hydroxypropyl-ThPP + Enzyme N6-(lipoyl)lysine <=> [Dihydrolipoyllysine-residue succinyltransferase] S-succinyldihydrolipoyllysine + Thiamin diphosphate (R03316, EC 1.2.4.2). Catalysed by 2-oxoglutarate dehydrogenase E1 component: BO996_15785. Alternatively: 2-Oxoglutarate + Enzyme N6-(lipoyl)lysine <=> [Dihydrolipoyllysine-residue succinyltransferase] S-succinyldihydrolipoyllysine + CO2 (R01700, EC 1.2.4.2). Catalysed by 2-oxoglutarate dehydrogenase E1 component: BO996_15785.
(5) [Dihydrolipoyllysine-residue succinyltransferase] S-succinyldihydrolipoyllysine => Succinyl-CoA + Enzyme N6-(dihydrolipoyl)lysine. Succinyl-CoA + Enzyme N6-(dihydrolipoyl)lysine <=> CoA + [Dihydrolipoyllysine-residue succinyltransferase] S-succinyldihydrolipoyllysine (R02570, EC 2.3.1.61). Catalysed by 2-oxoglutarate dehydrogenase E2 component (dihydrolipoamide succinyltransferase): BO996_15790.
(6) Enzyme N6-(dihydrolipoyl)lysine <=> Enzyme N6-(lipoyl)lysine. Enzyme N6-(dihydrolipoyl)lysine + NAD+ <=> Enzyme N6-(lipoyl)lysine + NADH + H+ (R07618, EC 1.8.1.4). Catalysed by dihydrolipoyl dehydrogenase: BO996_15795, BO996_18175, BO996_18385.
(7) Succinyl-CoA <=> Succinate. ATP + Succinate + CoA <=> ADP + Orthophosphate + Succinyl-CoA (R00405, EC 6.2.1.5). Catalysed by succinyl-CoA synthetase alpha subunit: BO996_04405; succinyl-CoA synthetase beta subunit: BO996_04410. Alternatively: Succinyl-CoA + Acetate <=> Acetyl-CoA + Succinate (R10343, EC 2.8.3.18). Catalysed by succinyl-CoA:acetate CoA-transferase: BO996_02580.
(8) Succinate <=> Fumarate. Quinone + Succinate <=> Hydroquinone + Fumarate (R02164, EC 1.3.5.1). Catalysed by succinate dehydrogenase flavoprotein subunit: BO996_11325; succinate dehydrogenase iron-sulfur subunit: BO996_11320; succinate dehydrogenase cytochrome b subunit: BO996_11335; succinate dehydrogenase membrane anchor subunit: BO996_11330.
(9) Fumarate <=> (S)-Malate. (S)-Malate <=> Fumarate + H2O (R01082, EC 4.2.1.2). Catalysed by fumarate hydratase, class I: BO996_12605; fumarate hydratase, class II: fumC (BO996_07220), BO996_12610.
(10) (S)-Malate <=> Oxaloacetate. (S)-Malate + NAD+ <=> Oxaloacetate + NADH + H+ (R00342, EC 1.1.1.37). Catalysed by malate dehydrogenase: BO996_11345.

## De novo purine biosynthesis, PRPP + glutamine => IMP (module M00048, complete in this genome)
(1) 5-Phospho-alpha-D-ribose 1-diphosphate + L-Glutamine <=> 5-Phosphoribosylamine. 5-Phosphoribosylamine + Diphosphate + L-Glutamate <=> L-Glutamine + 5-Phospho-alpha-D-ribose 1-diphosphate + H2O (R01072, EC 2.4.2.14). Catalysed by amidophosphoribosyltransferase: BO996_21745.
(2) 5-Phosphoribosylamine <=> 5'-Phosphoribosylglycinamide. ATP + 5-Phosphoribosylamine + Glycine <=> ADP + Orthophosphate + 5'-Phosphoribosylglycinamide (R04144, EC 6.3.4.13). Catalysed by phosphoribosylamine---glycine ligase: BO996_15935.
(3) 5'-Phosphoribosylglycinamide <=> 5'-Phosphoribosyl-N-formylglycinamide. 10-Formyltetrahydrofolate + 5'-Phosphoribosylglycinamide <=> Tetrahydrofolate + 5'-Phosphoribosyl-N-formylglycinamide (R04325, EC 2.1.2.2). Catalysed by phosphoribosylglycinamide formyltransferase 1: BO996_24965. Alternatively: Formate + ATP + 5'-Phosphoribosylglycinamide <=> ADP + Orthophosphate + 5'-Phosphoribosyl-N-formylglycinamide (R06974, EC 6.3.1.21). Catalysed by phosphoribosylglycinamide formyltransferase 2: BO996_24260.
(4) 5'-Phosphoribosyl-N-formylglycinamide <=> 2-(Formamido)-N1-(5'-phosphoribosyl)acetamidine. ATP + 5'-Phosphoribosyl-N-formylglycinamide + L-Glutamine + H2O <=> ADP + Orthophosphate + 2-(Formamido)-N1-(5'-phosphoribosyl)acetamidine + L-Glutamate (R04463, EC 6.3.5.3). Catalysed by phosphoribosylformylglycinamidine synthase: BO996_22180.
(5) 2-(Formamido)-N1-(5'-phosphoribosyl)acetamidine <=> Aminoimidazole ribotide. ATP + 2-(Formamido)-N1-(5'-phosphoribosyl)acetamidine <=> ADP + Orthophosphate + Aminoimidazole ribotide (R04208, EC 6.3.3.1). Catalysed by phosphoribosylformylglycinamidine cyclo-ligase: BO996_10175.
(6) Aminoimidazole ribotide <=> 5-Carboxyamino-1-(5-phospho-D-ribosyl)imidazole. ATP + Aminoimidazole ribotide + HCO3- <=> ADP + Orthophosphate + 5-Carboxyamino-1-(5-phospho-D-ribosyl)imidazole (R07404, EC 6.3.4.18). Catalysed by 5-(carboxyamino)imidazole ribonucleotide synthase: BO996_05020.
(7) 5-Carboxyamino-1-(5-phospho-D-ribosyl)imidazole <=> 1-(5-Phospho-D-ribosyl)-5-amino-4-imidazolecarboxylate (R07405, EC 5.4.99.18). Catalysed by 5-(carboxyamino)imidazole ribonucleotide mutase: BO996_05025.
(8) 1-(5-Phospho-D-ribosyl)-5-amino-4-imidazolecarboxylate <=> 1-(5'-Phosphoribosyl)-5-amino-4-(N-succinocarboxamide)-imidazole. ATP + 1-(5-Phospho-D-ribosyl)-5-amino-4-imidazolecarboxylate + L-Aspartate <=> ADP + Orthophosphate + 1-(5'-Phosphoribosyl)-5-amino-4-(N-succinocarboxamide)-imidazole (R04591, EC 6.3.2.6). Catalysed by phosphoribosylaminoimidazole-succinocarboxamide synthase: BO996_05080.
(9) 1-(5'-Phosphoribosyl)-5-amino-4-(N-succinocarboxamide)-imidazole <=> 1-(5'-Phosphoribosyl)-5-amino-4-imidazolecarboxamide. 1-(5'-Phosphoribosyl)-5-amino-4-(N-succinocarboxamide)-imidazole <=> Fumarate + 1-(5'-Phosphoribosyl)-5-amino-4-imidazolecarboxamide (R04559, EC 4.3.2.2). Catalysed by adenylosuccinate lyase: BO996_04330.
(10) 1-(5'-Phosphoribosyl)-5-amino-4-imidazolecarboxamide <=> 1-(5'-Phosphoribosyl)-5-formamido-4-imidazolecarboxamide. 10-Formyltetrahydrofolate + 1-(5'-Phosphoribosyl)-5-amino-4-imidazolecarboxamide <=> Tetrahydrofolate + 1-(5'-Phosphoribosyl)-5-formamido-4-imidazolecarboxamide (R04560, EC 2.1.2.3). Catalysed by phosphoribosylaminoimidazolecarboxamide formyltransferase / IMP cyclohydrolase: BO996_07850.
(11) 1-(5'-Phosphoribosyl)-5-formamido-4-imidazolecarboxamide <=> IMP. IMP + H2O <=> 1-(5'-Phosphoribosyl)-5-formamido-4-imidazolecarboxamide (R01127, EC 3.5.4.10). Catalysed by phosphoribosylaminoimidazolecarboxamide formyltransferase / IMP cyclohydrolase: BO996_07850.

## Valine/isoleucine biosynthesis, pyruvate => valine / 2-oxobutanoate => isoleucine (module M00019, complete in this genome)
(1) Pyruvate <=> (S)-2-Acetolactate. (S)-2-Acetolactate + CO2 <=> 2 Pyruvate (R00226, EC 2.2.1.6). Catalysed by acetolactate synthase I/II/III large subunit: BO996_04880, BO996_05185, BO996_22275; acetolactate synthase I/III small subunit: BO996_22270.
(2) (S)-2-Acetolactate <=> 3-Hydroxy-3-methyl-2-oxobutanoic acid (R05071, EC 1.1.1.86). Catalysed by ketol-acid reductoisomerase: BO996_22265.
(3) 3-Hydroxy-3-methyl-2-oxobutanoic acid => (R)-2,3-Dihydroxy-3-methylbutanoate. (R)-2,3-Dihydroxy-3-methylbutanoate + NADP+ <=> 3-Hydroxy-3-methyl-2-oxobutanoic acid + NADPH + H+ (R04440, EC 1.1.1.86). Catalysed by ketol-acid reductoisomerase: BO996_22265.
* Alternative to steps 2-3: (S)-2-Acetolactate => (R)-2,3-Dihydroxy-3-methylbutanoate. (R)-2,3-Dihydroxy-3-methylbutanoate + NADP+ <=> (S)-2-Acetolactate + NADPH + H+ (R04439, EC 1.1.1.86). Catalysed by ketol-acid reductoisomerase: BO996_22265.
(4) (R)-2,3-Dihydroxy-3-methylbutanoate <=> 3-Methyl-2-oxobutanoic acid. (R)-2,3-Dihydroxy-3-methylbutanoate <=> 3-Methyl-2-oxobutanoic acid + H2O (R04441, EC 4.2.1.9). Catalysed by dihydroxy-acid dehydratase: BO996_11445, BO996_12705, BO996_13850.
(5) 3-Methyl-2-oxobutanoic acid <=> L-Valine. L-Valine + 2-Oxoglutarate <=> 3-Methyl-2-oxobutanoic acid + L-Glutamate (R01214, EC 2.6.1.42). Catalysed by branched-chain amino acid aminotransferase: BO996_01390.
(6) New starting compound: 2-Oxobutanoate <=> (S)-2-Aceto-2-hydroxybutanoate. Pyruvate + 2-Oxobutanoate <=> (S)-2-Aceto-2-hydroxybutanoate + CO2 (R08648, EC 2.2.1.6). Catalysed by acetolactate synthase I/II/III large subunit: BO996_04880, BO996_05185, BO996_22275; acetolactate synthase I/III small subunit: BO996_22270.
(7) (S)-2-Aceto-2-hydroxybutanoate <=> (R)-3-Hydroxy-3-methyl-2-oxopentanoate (R05069, EC 1.1.1.86). Catalysed by ketol-acid reductoisomerase: BO996_22265.
(8) (R)-3-Hydroxy-3-methyl-2-oxopentanoate => (R)-2,3-Dihydroxy-3-methylpentanoate. (R)-2,3-Dihydroxy-3-methylpentanoate + NADP+ <=> (R)-3-Hydroxy-3-methyl-2-oxopentanoate + NADPH + H+ (R05068, EC 1.1.1.86). Catalysed by ketol-acid reductoisomerase: BO996_22265.
(9) (R)-2,3-Dihydroxy-3-methylpentanoate <=> (S)-3-Methyl-2-oxopentanoic acid. (R)-2,3-Dihydroxy-3-methylpentanoate <=> (S)-3-Methyl-2-oxopentanoic acid + H2O (R05070, EC 4.2.1.9). Catalysed by dihydroxy-acid dehydratase: BO996_11445, BO996_12705, BO996_13850.
(10) (S)-3-Methyl-2-oxopentanoic acid <=> L-Isoleucine. L-Isoleucine + 2-Oxoglutarate <=> (S)-3-Methyl-2-oxopentanoic acid + L-Glutamate (R02199, EC 2.6.1.42). Catalysed by branched-chain amino acid aminotransferase: BO996_01390.
